One subsystem of Path2Models BMID000000142542, a genome-scale metabolic model of Marinobacter hydrocarbonoclasticus ATCC 49840: 24 reactions and 13 genes.
The model assigns no subsystems; reactions are grouped by the KEGG pathway of their KEGG reaction, so a group may be only a fragment of its pathway. Arrows are two-way because the pipeline did not curate directions.

reaction | equation | compartment | EC | gene rule | PMID
5,10-Methylenetetrahydrofolate:dUMP C-methyltransferase | (6R)-5,10-methylenetetrahydrofolate + dUMP <-> dTMP + dihydrofolate(2-) | intracellular | 2.1.1.45 | MARHY_RS03900 | -
5,6,7,8-tetrahydrofolate:NAD+ oxidoreductase | H(+) + NADH(2-) + dihydrofolate(2-) <-> (6S)-5,6,7,8-tetrahydrofolate + NAD(+) | intracellular | 1.5.1.3 | MARHY_RS03905 | -
dihydrofolate:NAD+ oxidoreductase | H(+) + NADH(2-) + folate <-> dihydrofolate(2-) + NAD(+) | intracellular | 1.5.1.3 | MARHY_RS03905 | -
5,6,7,8-tetrahydrofolate:NADP+ oxidoreductase | H(+) + dihydrofolate(2-) + NADPH <-> NADP(+) + (6S)-5,6,7,8-tetrahydrofolate | intracellular | 1.5.1.3 | MARHY_RS03905 | -
dihydrofolate:NADP+ oxidoreductase | H(+) + NADPH + folate <-> dihydrofolate(2-) + NADP(+) | intracellular | 1.5.1.3 | MARHY_RS03905 | -
5-methyltetrahydrofolate:NADP+ oxidoreductase | H(+) + (6R)-5,10-methylenetetrahydrofolate + NADPH <-> 5-methyltetrahydrofolate(2-) + NADP(+) | intracellular | 1.5.1.20, 1.7.99.5 | metF | -
5-Methyltetrahydrofolate:L-homocysteine S-methyltransferase | L-methionine zwitterion + (6S)-5,6,7,8-tetrahydrofolate <-> homocysteine zwitterion + 5-methyltetrahydrofolate(2-) | intracellular | 2.1.1.13, 2.1.1.14 | metH or metE | -
5-methyltetrahydrofolate:NAD+ oxidoreductase | H(+) + NADH(2-) + (6R)-5,10-methylenetetrahydrofolate <-> 5-methyltetrahydrofolate(2-) + NAD(+) | intracellular | 1.5.1.20 | metF | -
5-methyltetrahydrofolate:ferredoxin oxidoreductase | 2 H(+) + 2 reduced ferredoxin + (6R)-5,10-methylenetetrahydrofolate <-> 2 oxidized ferredoxin + 5-methyltetrahydrofolate(2-) | intracellular | 1.5.7.1 | metF | -
5,6,7,8-tetrahydrofolate:NAD+ oxidoreductase | 2 H(+) + 2 NADH(2-) + folate <-> (6S)-5,6,7,8-tetrahydrofolate + 2 NAD(+) | intracellular | 1.5.1.3 | MARHY_RS03905 | -
5,10-methylenetetrahydrofolate:NAD+ oxidoreductase | (6R)-5,10-methylenetetrahydrofolate + NAD(+) <-> NADH(2-) + (6R)-5,10-methenyltetrahydrofolate | intracellular | 1.5.1.15, 1.5.1.5 | folD | -
R04326 | H2O + N(1)-(5-phospho-D-ribosyl)glycinamide(1-) + (6R)-5,10-methenyltetrahydrofolate <-> 2 H(+) + N(2)-formyl-N(1)-(5-phospho-D-ribosyl)glycinamide(2-) + (6S)-5,6,7,8-tetrahydrofolate | intracellular | 2.1.2.2 | purN or purT | -
10-Formyltetrahydrofolate:5'-phosphoribosylglycinamide formyltransferase | H(+) + N(2)-formyl-N(1)-(5-phospho-D-ribosyl)glycinamide(2-) + (6S)-5,6,7,8-tetrahydrofolate <-> 10-formyltetrahydrofolate(2-) + N(1)-(5-phospho-D-ribosyl)glycinamide(1-) | intracellular | 2.1.2.2 | purN or purT or purH | -
10-Formyltetrahydrofolate:5'-phosphoribosyl-5-amino-4-imidazolecarboxamide formyltransferase | 10-formyltetrahydrofolate(2-) + 5-amino-1-(5-phospho-D-ribosyl)imidazole-4-carboxamide(2-) <-> 5-formamido-1-(5-phospho-D-ribosyl)imidazole-4-carboxamide(2-) + (6S)-5,6,7,8-tetrahydrofolate | intracellular | 2.1.2.3 | purH or purN or purT | -
5,10-Methylenetetrahydrofolate:glycine hydroxymethyltransferase | (6R)-5,10-methylenetetrahydrofolate + H2O + glycine <-> L-serine + (6S)-5,6,7,8-tetrahydrofolate | intracellular | 2.1.2.1 | glyA | -
10-Formyltetrahydrofolate amidohydrolase | H2O + 10-formyltetrahydrofolate(2-) <-> H(+) + formate + (6S)-5,6,7,8-tetrahydrofolate | intracellular | 3.5.1.10 | purU | -
Formate:tetrahydrofolate ligase (ADP-forming) | ATP + formate + (6S)-5,6,7,8-tetrahydrofolate <-> 10-formyltetrahydrofolate(2-) + ADP + phosphate | intracellular | 3.5.4.9, 6.3.4.3 | purN or purT or purH | -
5,10-Methenyltetrahydrofolate 5-hydrolase (decyclizing) | H2O + (6R)-5,10-methenyltetrahydrofolate <-> H(+) + 10-formyltetrahydrofolate(2-) | intracellular | 3.5.4.9, 6.3.4.3 | folD | -
10-Formyltetrahydrofolate:L-methionyl-tRNA N-formyltransferase | (6S)-5,6,7,8-tetrahydrofolate + N-formylmethionyl-tRNA(fMet) <-> 10-formyltetrahydrofolate(2-) + Met-tRNA(Met) | intracellular | 2.1.2.9 | fmt | -
5,6,7,8-tetrahydrofolate:NADP+ oxidoreductase | 2 H(+) + 2 NADPH + folate <-> 2 NADP(+) + (6S)-5,6,7,8-tetrahydrofolate | intracellular | 1.5.1.3 | MARHY_RS03905 | -
5,10-methylenetetrahydrofolate:NADP+ oxidoreductase | (6R)-5,10-methylenetetrahydrofolate + NADP(+) <-> (6R)-5,10-methenyltetrahydrofolate + NADPH | intracellular | 1.5.1.5 | folD | -
5-Formyltetrahydrofolate cyclo-ligase (ADP-forming) | H(+) + ATP + 5-Formyltetrahydrofolate <-> H(+) + (6R)-5,10-methenyltetrahydrofolate + ADP + phosphate | intracellular | 6.3.3.2 | MARHY_RS15810 | -
5,10-Methylenetetrahydrofolate:D-alanine 2-hydroxymethyltransferase | D-alanine zwitterion + (6R)-5,10-methylenetetrahydrofolate + H2O <-> 2-methylserine zwitterion + (6S)-5,6,7,8-tetrahydrofolate | intracellular | 2.1.2.7 | glyA | -
S-aminomethyldihydrolipoylprotein:(6S)-tetrahydrofolate aminomethyltransferase (ammonia-forming) | NH4(+) + dihydrolipoylprotein + (6R)-5,10-methylenetetrahydrofolate <-> (6S)-5,6,7,8-tetrahydrofolate + S(8)-aminomethyldihydrolipoylprotein | intracellular | 2.1.2.10 | glyA | -

Genes: purN, purT, purH, MARHY_RS03900, glyA, metH, metE, purU, MARHY_RS03905, metF, folD, MARHY_RS15810, fmt

Subsystem: One carbon pool by folate